Degradation of aromatic compounds - Mycobacterium tuberculosis variant bovis AF2122/97
KEGG pathway mbo01220
Organism: Mycobacterium tuberculosis variant bovis AF2122/97 (Prokaryotes > Bacteria > Actinomycetota > Mycobacterium)
Derived from the reference map by orthology, which does not show that the pathway is active here.
Class: Pathway map

[Reactions]
- 2-Hydroxy-2,4-pentadienoate => 4-Hydroxy-2-oxopentanoate. 2-Hydroxy-2,4-pentadienoate + H2O <=> 4-Hydroxy-2-oxopentanoate (R02601, EC 4.2.1.80). Catalysed by 2-keto-4-pentenoate hydratase: hsae (BQ2027_MB3566C).
- 4-Hydroxy-2-oxopentanoate => Pyruvate + Acetaldehyde. Acetaldehyde + Pyruvate <=> 4-Hydroxy-2-oxopentanoate (R00750, EC 4.1.3.39). Catalysed by 4-hydroxy 2-oxovalerate aldolase: mhpE (BQ2027_MB3498C), hsaf (BQ2027_MB3564C).
- Acetaldehyde => Acetyl-CoA. Acetaldehyde + CoA + NAD+ <=> Acetyl-CoA + NADH + H+ (R00228, EC 1.2.1.10). Catalysed by acetaldehyde dehydrogenase: hsag (BQ2027_MB3565C).
- trans-Cinnamate => cis-3-(3-Carboxyethenyl)-3,5-cyclohexadiene-1,2-diol. trans-Cinnamate + Oxygen + NADH + H+ <=> cis-3-(3-Carboxyethenyl)-3,5-cyclohexadiene-1,2-diol + NAD+ (R06783, EC 1.14.12.19). Catalysed by 3-phenylpropionate/trans-cinnamate dioxygenase ferredoxin reductase component: BQ2027_MB1900C.
- 2-Carboxy-2,5-dihydro-5-oxofuran-2-acetate => 2-Oxo-2,3-dihydrofuran-5-acetate. 2-Carboxy-2,5-dihydro-5-oxofuran-2-acetate <=> 2-Oxo-2,3-dihydrofuran-5-acetate + CO2 (R03470, EC 4.1.1.44). Catalysed by 4-carboxymuconolactone decarboxylase: BQ2027_MB0794, 4-carboxymuconolactone decarboxylase (Mb0794).
- 3,4-Dihydroxy-9,10-secoandrosta-1,3,5(10)-triene-9,17-dione => 3-Hydroxy-5,9,17-trioxo-4,5:9,10-disecoandrosta-1(10),2-dien-4-oate. 3,4-Dihydroxy-9,10-secoandrosta-1,3,5(10)-triene-9,17-dione + Oxygen <=> 3-Hydroxy-5,9,17-trioxo-4,5:9,10-disecoandrosta-1(10),2-dien-4-oate (R04597, EC 1.13.11.25). Catalysed by 3,4-dihydroxy-9,10-secoandrosta-1,3,5(10)-triene-9,17-dione 4,5-dioxygenase: hsac (BQ2027_MB3599C).
- 3-Hydroxy-5,9,17-trioxo-4,5:9,10-disecoandrosta-1(10),2-dien-4-oate => 3-[(3aS,4S,7aS)-7a-Methyl-1,5-dioxo-octahydro-1H-inden-4-yl]propanoate. 3-Hydroxy-5,9,17-trioxo-4,5:9,10-disecoandrosta-1(10),2-dien-4-oate + H2O <=> 3-[(3aS,4S,7aS)-7a-Methyl-1,5-dioxo-octahydro-1H-inden-4-yl]propanoate + (2Z,4Z)-2-Hydroxyhexa-2,4-dienoate (R09883, EC 3.7.1.17). Catalysed by 4,5:9,10-diseco-3-hydroxy-5,9,17-trioxoandrosta-1(10),2-diene-4-oate hydrolase: hsad (BQ2027_MB3600C).
- Phenylpropanoate => cis-3-(Carboxy-ethyl)-3,5-cyclo-hexadiene-1,2-diol. Phenylpropanoate + Oxygen + NADH + H+ <=> cis-3-(Carboxy-ethyl)-3,5-cyclo-hexadiene-1,2-diol + NAD+ (R06782, EC 1.14.12.19). Catalysed by 3-phenylpropionate/trans-cinnamate dioxygenase ferredoxin reductase component: BQ2027_MB1900C.
- 1-Hydroxymethylnaphthalene => 1-Naphthaldehyde. 1-Hydroxymethylnaphthalene + NAD+ <=> 1-Naphthaldehyde + NADH + H+ (R06917, EC 1.1.1.1). Catalysed by S-(hydroxymethyl)glutathione dehydrogenase / alcohol dehydrogenase: adhB (BQ2027_MB0784C); alcohol dehydrogenase, propanol-preferring: adhA (BQ2027_MB1893).
- (2-Naphthyl)methanol => 2-Naphthaldehyde. (2-Naphthyl)methanol + NAD+ <=> 2-Naphthaldehyde + NADH + H+ (R06927, EC 1.1.1.1). Catalysed by S-(hydroxymethyl)glutathione dehydrogenase / alcohol dehydrogenase: adhB; alcohol dehydrogenase, propanol-preferring: adhA.
